A KEGG organism pathway
Organism: Nostoc sp. PCC 7524 (Prokaryotes > Bacteria > Cyanobacteriota > Nostoc)
Derived from the reference map by orthology, which does not show that the pathway is active here.

Reaction sequence 1:
1. Chorismate => Anthranilate. Chorismate + Ammonia <=> Anthranilate + Pyruvate + H2O (R00985, EC 4.1.3.27). Catalysed by anthranilate synthase component I: Nos7524_0054; anthranilate synthase component II: Nos7524_1082; anthranilate synthase: Nos7524_1440. Alternatively: Chorismate + L-Glutamine <=> Anthranilate + Pyruvate + L-Glutamate (R00986, EC 4.1.3.27). Catalysed by anthranilate synthase component I: Nos7524_0054; anthranilate synthase component II: Nos7524_1082; anthranilate synthase: Nos7524_1440.
2. Anthranilate <=> N-(5-Phospho-D-ribosyl)anthranilate. N-(5-Phospho-D-ribosyl)anthranilate + Diphosphate <=> Anthranilate + 5-Phospho-alpha-D-ribose 1-diphosphate (R01073, EC 2.4.2.18). Catalysed by anthranilate phosphoribosyltransferase: Nos7524_0914, Nos7524_3117.
3. N-(5-Phospho-D-ribosyl)anthranilate <=> 1-(2-Carboxyphenylamino)-1-deoxy-D-ribulose 5-phosphate (R03509, EC 5.3.1.24). Catalysed by phosphoribosylanthranilate isomerase: Nos7524_4309.
4. 1-(2-Carboxyphenylamino)-1-deoxy-D-ribulose 5-phosphate <=> Indoleglycerol phosphate. 1-(2-Carboxyphenylamino)-1-deoxy-D-ribulose 5-phosphate <=> Indoleglycerol phosphate + CO2 + H2O (R03508, EC 4.1.1.48). Catalysed by indole-3-glycerol phosphate synthase: Nos7524_1438, Nos7524_3530.
5. Indoleglycerol phosphate <=> L-Tryptophan. L-Serine + Indoleglycerol phosphate <=> L-Tryptophan + D-Glyceraldehyde 3-phosphate + H2O (R02722, EC 4.2.1.20). Catalysed by tryptophan synthase alpha chain: Nos7524_1516; tryptophan synthase beta chain: Nos7524_3547.

Reaction sequence 2 (genes listed for only part of it):
1. Phosphoenolpyruvate + D-Erythrose 4-phosphate => 2-Dehydro-3-deoxy-D-arabino-heptonate 7-phosphate. Phosphoenolpyruvate + D-Erythrose 4-phosphate + H2O <=> 2-Dehydro-3-deoxy-D-arabino-heptonate 7-phosphate + Orthophosphate (R01826, EC 2.5.1.54). Catalysed by 3-deoxy-7-phosphoheptulonate synthase: Nos7524_0359; 3-deoxy-7-phosphoheptulonate synthase: Nos7524_0915, Nos7524_2373, Nos7524_5170.
2. 2-Dehydro-3-deoxy-D-arabino-heptonate 7-phosphate => 3-Dehydroquinate. 2-Dehydro-3-deoxy-D-arabino-heptonate 7-phosphate <=> 3-Dehydroquinate + Orthophosphate (R03083, EC 4.2.3.4). Catalysed by 3-dehydroquinate synthase: Nos7524_1888.
3. 3-Dehydroquinate <=> 3-Dehydroshikimate. 3-Dehydroquinate <=> 3-Dehydroshikimate + H2O (R03084, EC 4.2.1.10). Catalysed by 3-dehydroquinate dehydratase II: Nos7524_4418.
4. 3-Dehydroshikimate <=> Shikimate. Reaction R02413. No gene is listed for this step.
5. Shikimate => Shikimate 3-phosphate. ATP + Shikimate <=> ADP + Shikimate 3-phosphate (R02412, EC 2.7.1.71). Catalysed by shikimate kinase: Nos7524_0784.
6. Shikimate 3-phosphate <=> 5-O-(1-Carboxyvinyl)-3-phosphoshikimate. Phosphoenolpyruvate + Shikimate 3-phosphate <=> Orthophosphate + 5-O-(1-Carboxyvinyl)-3-phosphoshikimate (R03460, EC 2.5.1.19). Catalysed by 3-phosphoshikimate 1-carboxyvinyltransferase: Nos7524_0480.
7. 5-O-(1-Carboxyvinyl)-3-phosphoshikimate => Chorismate. 5-O-(1-Carboxyvinyl)-3-phosphoshikimate <=> Chorismate + Orthophosphate (R01714, EC 4.2.3.5). Catalysed by chorismate synthase: Nos7524_3600.

Reaction sequence 3:
1. Chorismate <=> Prephenate (R01715, EC 5.4.99.5). Catalysed by chorismate mutase: Nos7524_2531.
2. Prephenate => Phenylpyruvate. Prephenate <=> Phenylpyruvate + H2O + CO2 (R01373, EC 4.2.1.51). Catalysed by prephenate dehydratase: Nos7524_4231.
3. Phenylpyruvate <=> L-Phenylalanine. L-Phenylalanine + 2-Oxoglutarate <=> Phenylpyruvate + L-Glutamate (R00694, EC 2.6.1.1, 2.6.1.9). Catalysed by aspartate aminotransferase: Nos7524_4807; histidinol-phosphate aminotransferase: Nos7524_2289, Nos7524_5477.

Further reactions:
- 3-(4-Hydroxyphenyl)pyruvate <=> L-Tyrosine. L-Tyrosine + 2-Oxoglutarate <=> 3-(4-Hydroxyphenyl)pyruvate + L-Glutamate (R00734, EC 2.6.1.1, 2.6.1.9). Catalysed by aspartate aminotransferase: Nos7524_4807; histidinol-phosphate aminotransferase: Nos7524_2289, Nos7524_5477.
- L-Arogenate => L-Tyrosine. L-Arogenate + NADP+ <=> L-Tyrosine + CO2 + NADPH + H+ (R00733, EC 1.3.1.78). Catalysed by arogenate dehydrogenase (NADP+): Nos7524_2310.
- L-Arogenate => L-Phenylalanine. L-Arogenate <=> L-Phenylalanine + H2O + CO2 (R00691, EC 4.2.1.51). Catalysed by prephenate dehydratase: Nos7524_4231.
- Indoleglycerol phosphate <=> Indole. Indoleglycerol phosphate <=> Indole + D-Glyceraldehyde 3-phosphate (R02340, EC 4.2.1.20). Catalysed by tryptophan synthase alpha chain: Nos7524_1516; tryptophan synthase beta chain: Nos7524_3547.
- Indole => L-Tryptophan. L-Serine + Indole <=> L-Tryptophan + H2O (R00674, EC 4.2.1.20). Catalysed by tryptophan synthase alpha chain: Nos7524_1516; tryptophan synthase beta chain: Nos7524_3547.

Compounds on the reference map, across all species:
Phosphoenolpyruvate; L-Tryptophan; L-Phenylalanine; L-Tyrosine; Anthranilate; 5-Phospho-alpha-D-ribose 1-diphosphate; Phenylpyruvate; 3,4-Dihydroxybenzoate; Chorismate; Prephenate; D-Erythrose 4-phosphate; Quinate; D-Fructose 1,6-bisphosphate; L-Aspartate 4-semialdehyde; Indole; Shikimate; 3-Hydroxybenzoate; L-Arogenate; 3-Dehydroquinate; D-Fructose 1-phosphate; 3-(4-Hydroxyphenyl)pyruvate; 5-O-(1-Carboxyvinyl)-3-phosphoshikimate; 1-(2-Carboxyphenylamino)-1-deoxy-D-ribulose 5-phosphate; 3-Dehydroshikimate; Shikimate 3-phosphate; Indoleglycerol phosphate; N-(5-Phospho-D-ribosyl)anthranilate; 2-Dehydro-3-deoxy-D-arabino-heptonate 7-phosphate; 6-Deoxy-5-ketofructose 1-phosphate; 2-Amino-3,7-dideoxy-D-threo-hept-6-ulosonic acid; L-Homophenylalanine; 2-Oxo-4-phenylbutyric acid; 2-Benzylmalic acid; 3-Benzylmalic acid; (4R,5R)-4,5-Dihydroxycyclohexa-1(6),2-diene-1-carboxylate

The pathway described above: Phenylalanine, tyrosine and tryptophan biosynthesis - Nostoc sp. PCC 7524
KEGG pathway nop00400
Class: Metabolism > Amino acid metabolism

Modules complete in this genome:
- Tryptophan biosynthesis, chorismate => tryptophan (M00023)

Related pathways:
- Glycolysis / Gluconeogenesis; Pentose phosphate pathway; Ubiquinone and other terpenoid-quinone biosynthesis; Tyrosine metabolism; Phenylalanine metabolism; Tryptophan metabolism; Carbon fixation by Calvin cycle; Folate biosynthesis; Biosynthesis of enediyne antibiotics
